Pentose phosphate pathway in an organism or community that the file does not name
Subsystem of SRR9275152.asm1 (Gibbons-Lab/2021_microbiome_course_data), a genome-scale metabolic model of an organism or community that the file does not name. It holds 15 reactions and 17 genes.
The model file names no subsystems; reactions are grouped by the subsystem or pathway that their identifiers have in BiGG, VMH, KEGG or MetaCyc, so a group may be only a fragment of its pathway.

reaction | equation | compartment | EC | gene rule | PMID
Glucose 6-phosphate dehydrogenase | D-Glucose 6-phosphate + NADP+ <-> 6-phospho-D-glucono-1,5-lactone + H+ + NADPH | cytosol | 1.1.1.363, 1.1.1.49 | k141_69_20 | -
6-phosphogluconolactonase | 6-phospho-D-glucono-1,5-lactone + H2O -> 6-Phospho-D-gluconate + H+ | cytosol | 3.1.1.31 | k141_101_104 or k141_69_19 or k141_69_20 or k141_76_123 | -
6-phosphogluconate dehydratase | 6-Phospho-D-gluconate -> 2-Dehydro-3-deoxy-D-gluconate 6-phosphate + H2O | cytosol | 4.2.1.12 | k141_149_2 | -
2-dehydro-3-deoxy-phosphogluconate aldolase | 2-Dehydro-3-deoxy-D-gluconate 6-phosphate -> Glyceraldehyde 3-phosphate + Pyruvate | cytosol | 4.1.2.14, 4.1.2.55 | - | -
Transaldolase | Glyceraldehyde 3-phosphate + Sedoheptulose 7-phosphate <-> D-Erythrose 4-phosphate + D-Fructose 6-phosphate | cytosol | 2.2.1.2 | k141_49_31 | -
Sedoheptulose 1,7-bisphosphate D-glyceraldehyde-3-phosphate-lyase | Sedoheptulose 1,7-bisphosphate <-> Dihydroxyacetone phosphate + D-Erythrose 4-phosphate | cytosol | 4.1.2.13 | k141_125_21 | -
Transketolase | D-Erythrose 4-phosphate + D-Xylulose 5-phosphate <-> D-Fructose 6-phosphate + Glyceraldehyde 3-phosphate | cytosol | 2.2.1.1 | k141_134_35 or k141_30_19 or k141_30_20 or (k141_30_19 and k141_30_20) | -
Transketolase | Alpha-D-Ribose 5-phosphate + D-Xylulose 5-phosphate <-> Glyceraldehyde 3-phosphate + Sedoheptulose 7-phosphate | cytosol | 2.2.1.1 | k141_134_35 or k141_30_19 or k141_30_20 or (k141_30_19 and k141_30_20) | -
Phosphofructokinase (s7p) | ATP + Sedoheptulose 7-phosphate -> ADP + H+ + Sedoheptulose 1,7-bisphosphate | cytosol | 2.7.1.11 | k141_111_94 or k141_99_59 | -
Sedoheptulose-bisphosphatase | H2O + Sedoheptulose 1,7-bisphosphate -> Phosphate + Sedoheptulose 7-phosphate | cytosol | 3.1.3.11, 3.1.3.37 | k141_123_1 | -
Phosphogluconate dehydrogenase | 6-Phospho-D-gluconate + NADP+ -> CO2 + NADPH + D-Ribulose 5-phosphate | cytosol | 1.1.1.351, 1.1.1.44 | k141_69_21 | -
Ribulose 5-phosphate 3-epimerase | D-Ribulose 5-phosphate <-> D-Xylulose 5-phosphate | cytosol | 5.1.3.1 | k141_75_56 | -
Ribose-5-phosphate isomerase | Alpha-D-Ribose 5-phosphate <-> D-Ribulose 5-phosphate | cytosol | 5.3.1.6 | k141_134_34 | -
Glucose 6 phosphate isomerase | D-Glucose 6-phosphate <-> Beta D glucose 6 phosphate | cytosol | 5.1.3.15, 5.3.1.9 | k141_76_112 | -
Beta-D-Glucose-6-phosphate NADP+ 1-oxoreductase | Beta D glucose 6 phosphate + NADP+ -> 6-phospho-D-glucono-1,5-lactone + H+ + NADPH | cytosol | 1.1.1.363, 1.1.1.49 | k141_69_20 | -

Genes: k141_149_2, k141_125_21, k141_69_20, k141_76_112, k141_69_21, k141_111_94, k141_99_59, k141_101_104, k141_69_19, k141_76_123, k141_75_56, k141_134_34, k141_123_1, k141_49_31, k141_134_35, k141_30_19, k141_30_20